Purine catabolism in Mus musculus
Subsystem of Mus musculus (SchroederLabWSU/ecMMU1868-TPS), a genome-scale metabolic model of Mus musculus. It holds 83 reactions and 29 genes.

1. Nucleoside diphosphatase  ADP (NDP1_EXP_1), EC 3.1.3.2, 3.6.1.15, 3.6.1.5, 3.6.1.53, 3.6.1.9
   ADP + H2O + 0.00221415 prot_D6RFA9 => AMP + H+ + Orthophosphate  (cytoplasm)
   Genes: Entpd1
   KEGG R00122; MetaNetX MNXR96129

2. Nucleoside diphosphatase  ADP (NDP1_EXP_2), EC 3.1.3.2, 3.6.1.15, 3.6.1.5, 3.6.1.53, 3.6.1.9
   ADP + H2O + 0.0190517 prot_Q8BFW6 => AMP + H+ + Orthophosphate  (cytoplasm)
   Genes: Entpd3
   KEGG R00122; MetaNetX MNXR96129

3. Nucleoside diphosphatase  ADP (NDP1_EXP_3), EC 3.1.3.2, 3.6.1.15, 3.6.1.5, 3.6.1.53, 3.6.1.9
   ADP + H2O + 3.07419 prot_A0A0A6YY80 => AMP + H+ + Orthophosphate  (cytoplasm)
   Genes: Entpd8
   KEGG R00122; MetaNetX MNXR96129

4. 5'-nucleotidase (IMP) (NTD11_EXP_1), EC 3.1.3.5, 3.1.3.99
   H2O + Inosine-5'-Monophosphate + 0.406093 prot_A0A494BAN2 => Inosine + Orthophosphate  (cytoplasm)
   Genes: Nt5c2
   Rhea 27718, 27719; KEGG R01126; MetaNetX MNXR102030

5. Purine-nucleoside phosphorylase (Inosine) (PUNP5_EXP_1), EC 2.4.2.1, 2.4.2.15
   Inosine + Orthophosphate + 0.199013 prot_Q9D8C9 => Hypoxanthine + Alpha-D-Ribose 1-Phosphate  (cytoplasm)
   Genes: Pnp2
   Rhea 27646, 27647; KEGG R01863; MetaNetX MNXR103347

6. Purine-nucleoside phosphorylase (Inosine) (reversible) (PUNP5_REV_EXP_1), EC 2.4.2.1, 2.4.2.15
   Hypoxanthine + 0.0741207 prot_Q9D8C9 + Alpha-D-Ribose 1-Phosphate => Inosine + Orthophosphate  (cytoplasm)
   Genes: Pnp2
   Rhea 27646, 27647; KEGG R01863; MetaNetX MNXR103347

7. Purine-nucleoside phosphorylase (Inosine) (PUNP5_EXP_2), EC 2.4.2.1, 2.4.2.15
   Inosine + Orthophosphate + 0.189553 prot_P23492 => Hypoxanthine + Alpha-D-Ribose 1-Phosphate  (cytoplasm)
   Genes: Pnp
   Rhea 27646, 27647; KEGG R01863; MetaNetX MNXR103347

8. Purine-nucleoside phosphorylase (Inosine) (reversible) (PUNP5_REV_EXP_2), EC 2.4.2.1, 2.4.2.15
   Hypoxanthine + 0.0705971 prot_P23492 + Alpha-D-Ribose 1-Phosphate => Inosine + Orthophosphate  (cytoplasm)
   Genes: Pnp
   Rhea 27646, 27647; KEGG R01863; MetaNetX MNXR103347

9. Facilitated diffusion (reversible) (r0809_REV)
   Adenosine [extracellular] + Inosine [cytoplasm] => Adenosine [cytoplasm] + Inosine [extracellular]
   MetaNetX MNXR105392

10. Adenosine deaminase (ADA), EC 3.5.4.4
   Adenosine + H2O + H+ + 0.061716 prot_P03958 => Inosine + Ammonium  (cytoplasm)
   Genes: Ada
   Rhea 24408, 24409; KEGG R01560; MetaNetX MNXR95432

11. Facilitated diffusion (r0809)
   Adenosine [cytoplasm] + Inosine [extracellular] => Adenosine [extracellular] + Inosine [cytoplasm]
   MetaNetX MNXR105392

12. Adenosine deaminase, extracellular (ADAe), EC 3.5.4.4
   Adenosine [extracellular] + H2O [extracellular] + H+ [extracellular] + 0.061716 prot_P03958 [cytoplasm] => Inosine [extracellular] + Ammonium [extracellular]
   Genes: Ada
   Rhea 24408, 24409; KEGG R01560; MetaNetX MNXR95432

13. Purine-nucleoside phosphorylase (Deoxyinosine) (reversible) (PUNP6_REV_EXP_1), EC 2.4.2.1, 2.4.2.4
   2-Deoxy-D-Ribose 1-Phosphate + Hypoxanthine + 0.0741207 prot_Q9D8C9 => Deoxyinosine + Orthophosphate  (cytoplasm)
   Genes: Pnp2
   Rhea 27750, 27751; KEGG R02748; MetaNetX MNXR103348

14. Purine-nucleoside phosphorylase (Deoxyinosine) (PUNP6_EXP_1), EC 2.4.2.1, 2.4.2.4
   Deoxyinosine + Orthophosphate + 10.5768 prot_Q9D8C9 => 2-Deoxy-D-Ribose 1-Phosphate + Hypoxanthine  (cytoplasm)
   Genes: Pnp2
   Rhea 27750, 27751; KEGG R02748; MetaNetX MNXR103348

15. Purine-nucleoside phosphorylase (Deoxyadenosine) (reversible) (PUNP2_REV_EXP_1), EC 2.4.2.1
   2-Deoxy-D-Ribose 1-Phosphate + Adenine + 0.199013 prot_Q9D8C9 => 2-Deoxyadenosine + Orthophosphate  (cytoplasm)
   Genes: Pnp2
   Rhea 27742, 27743; KEGG R02557; MetaNetX MNXR103344

16. Purine-nucleoside phosphorylase (Deoxyadenosine) (PUNP2_EXP_1), EC 2.4.2.1
   2-Deoxyadenosine + Orthophosphate + 0.199013 prot_Q9D8C9 => 2-Deoxy-D-Ribose 1-Phosphate + Adenine  (cytoplasm)
   Genes: Pnp2
   Rhea 27742, 27743; KEGG R02557; MetaNetX MNXR103344

17. Purine-nucleoside phosphorylase (Deoxyadenosine) (reversible) (PUNP2_REV_EXP_2), EC 2.4.2.1
   2-Deoxy-D-Ribose 1-Phosphate + Adenine + 0.189553 prot_P23492 => 2-Deoxyadenosine + Orthophosphate  (cytoplasm)
   Genes: Pnp
   Rhea 27742, 27743; KEGG R02557; MetaNetX MNXR103344

18. Purine-nucleoside phosphorylase (Deoxyadenosine) (PUNP2_EXP_2), EC 2.4.2.1
   2-Deoxyadenosine + Orthophosphate + 0.189553 prot_P23492 => 2-Deoxy-D-Ribose 1-Phosphate + Adenine  (cytoplasm)
   Genes: Pnp
   Rhea 27742, 27743; KEGG R02557; MetaNetX MNXR103344

19. Purine-nucleoside phosphorylase (Deoxyguanosine) (reversible) (PUNP4_REV_EXP_1), EC 2.4.2.1, 2.4.2.4
   2-Deoxy-D-Ribose 1-Phosphate + Guanine + 0.0595781 prot_Q9D8C9 => Deoxyguanosine + Orthophosphate  (cytoplasm)
   Genes: Pnp2
   Rhea 27738, 27739; KEGG R01969; MetaNetX MNXR103346

20. Purine-nucleoside phosphorylase (Deoxyguanosine) (PUNP4_EXP_1), EC 2.4.2.1, 2.4.2.4
   Deoxyguanosine + Orthophosphate + 0.199013 prot_Q9D8C9 => 2-Deoxy-D-Ribose 1-Phosphate + Guanine  (cytoplasm)
   Genes: Pnp2
   Rhea 27738, 27739; KEGG R01969; MetaNetX MNXR103346

21. Purine-nucleoside phosphorylase (Deoxyguanosine) (reversible) (PUNP4_REV_EXP_2), EC 2.4.2.1, 2.4.2.4
   2-Deoxy-D-Ribose 1-Phosphate + Guanine + 0.0567458 prot_P23492 => Deoxyguanosine + Orthophosphate  (cytoplasm)
   Genes: Pnp
   Rhea 27738, 27739; KEGG R01969; MetaNetX MNXR103346

22. Purine-nucleoside phosphorylase (Deoxyguanosine) (PUNP4_EXP_2), EC 2.4.2.1, 2.4.2.4
   Deoxyguanosine + Orthophosphate + 0.189553 prot_P23492 => 2-Deoxy-D-Ribose 1-Phosphate + Guanine  (cytoplasm)
   Genes: Pnp
   Rhea 27738, 27739; KEGG R01969; MetaNetX MNXR103346

23. Purine-nucleoside phosphorylase (Deoxyinosine) (reversible) (PUNP6_REV_EXP_2), EC 2.4.2.1, 2.4.2.4
   2-Deoxy-D-Ribose 1-Phosphate + Hypoxanthine + 0.0705971 prot_P23492 => Deoxyinosine + Orthophosphate  (cytoplasm)
   Genes: Pnp
   Rhea 27750, 27751; KEGG R02748; MetaNetX MNXR103348

24. Purine-nucleoside phosphorylase (Deoxyinosine) (PUNP6_EXP_2), EC 2.4.2.1, 2.4.2.4
   Deoxyinosine + Orthophosphate + 10.074 prot_P23492 => 2-Deoxy-D-Ribose 1-Phosphate + Hypoxanthine  (cytoplasm)
   Genes: Pnp
   Rhea 27750, 27751; KEGG R02748; MetaNetX MNXR103348

25. Guanine deaminase (GUAD), EC 3.5.4.3
   Guanine + H2O + H+ + 0.0207336 prot_A0A494B982 => Ammonium + Xanthine  (cytoplasm)
   Genes: Gda
   Rhea 14665, 14666; KEGG R01676; MetaNetX MNXR100464

26. Xanthine dehydrogenase (XAND), EC 1.17.1.4
   H2O + NAD+ + 4.05522 prot_Q3TP30 + Xanthine => H+ + NADH + Urate  (cytoplasm)
   Genes: Xdh
   Rhea 16669, 16670; KEGG R02103; MetaNetX MNXR105225

27. HMR 6607 (reversible) (HMR_6607_REV)
   Hydroxyl radical + 0.910841 prot_standard + Urate => Urate Radical + H2O  (cytoplasm)

28. HMR 6607 (HMR_6607)
   Urate Radical + H2O + 0.910841 prot_standard => Hydroxyl radical + Urate  (cytoplasm)

29. Urate:Oxygen Oxidoreductase (HMR_6611)
   H2O + Oxygen + 0.538031 prot_A0A0G2JG44 + Urate => 5-Hydroxyisourate + Hydrogen Peroxide  (cytoplasm)
   Genes: Uox

30. Urate:Oxygen Oxidoreductase (reversible) (HMR_6611_REV)
   5-Hydroxyisourate + Hydrogen Peroxide + 0.538031 prot_A0A0G2JG44 => H2O + Oxygen + Urate  (cytoplasm)
   Genes: Uox

31. Peroxidase (RE2888C_1_EXP_1)
   Hydrogen Peroxide + 1.83273 prot_G3UXW8 + Urate => Alloxan + 2 H+ + Urea  (cytoplasm)
   Genes: Tpo

32. Peroxidase (reversible) (RE2888C_1_REV_EXP_1)
   Alloxan + 2 H+ + 0.00282474 prot_G3UXW8 + Urea => Hydrogen Peroxide + Urate  (cytoplasm)
   Genes: Tpo

33. Peroxidase (RE2888C_1_EXP_2)
   Hydrogen Peroxide + 0.100387 prot_A0A0A6YXQ7 + Urate => Alloxan + 2 H+ + Urea  (cytoplasm)
   Genes: Prdx6

34. Peroxidase (reversible) (RE2888C_1_REV_EXP_2)
   Alloxan + 2 H+ + 0.000379788 prot_A0A0A6YXQ7 + Urea => Hydrogen Peroxide + Urate  (cytoplasm)
   Genes: Prdx6

35. RE3352C
   5-Hydroxyisourate + H2O + 0.910841 prot_standard => Allantoin + CO2  (cytoplasm)

36. RE3352C (reversible) (RE3352C_REV)
   Allantoin + CO2 + 0.910841 prot_standard => 5-Hydroxyisourate + H2O  (cytoplasm)

37. RE2605C
   Urate Radical + L-Ascorbate + 0.910841 prot_standard => Monodehydroascorbate + Urate  (cytoplasm)

38. Xanthine  oxidase (XAO), EC 1.17.3.2
   H2O + Oxygen + 9.82616 prot_Q3TP30 + Xanthine => Hydrogen Peroxide + Urate  (cytoplasm)
   Genes: Xdh
   Rhea 21132, 21133; KEGG R02107; MetaNetX MNXR105228

39. Purine-nucleoside phosphorylase (Guanosine) (reversible) (PUNP3_REV_EXP_1), EC 2.4.2.1, 2.4.2.15
   Guanine + 0.0595781 prot_Q9D8C9 + Alpha-D-Ribose 1-Phosphate => Guanosine + Orthophosphate  (cytoplasm)
   Genes: Pnp2
   Rhea 13233, 13234; KEGG R02147; MetaNetX MNXR103345

40. Purine-nucleoside phosphorylase (Guanosine) (PUNP3_EXP_1), EC 2.4.2.1, 2.4.2.15
   Guanosine + Orthophosphate + 0.159548 prot_Q9D8C9 => Guanine + Alpha-D-Ribose 1-Phosphate  (cytoplasm)
   Genes: Pnp2
   Rhea 13233, 13234; KEGG R02147; MetaNetX MNXR103345

41. Purine-nucleoside phosphorylase (Guanosine) (reversible) (PUNP3_REV_EXP_2), EC 2.4.2.1, 2.4.2.15
   Guanine + 0.0567458 prot_P23492 + Alpha-D-Ribose 1-Phosphate => Guanosine + Orthophosphate  (cytoplasm)
   Genes: Pnp
   Rhea 13233, 13234; KEGG R02147; MetaNetX MNXR103345

42. Purine-nucleoside phosphorylase (Guanosine) (PUNP3_EXP_2), EC 2.4.2.1, 2.4.2.15
   Guanosine + Orthophosphate + 0.151963 prot_P23492 => Guanine + Alpha-D-Ribose 1-Phosphate  (cytoplasm)
   Genes: Pnp
   Rhea 13233, 13234; KEGG R02147; MetaNetX MNXR103345

43. Adenine deaminase (ADD), EC 3.5.4.2
   Adenine + H2O + H+ + 0.910841 prot_standard => Hypoxanthine + Ammonium  (cytoplasm)
   Rhea 23688, 23689; KEGG R01244; MetaNetX MNXR95443

44. 5'-nucleotidase (IMP) (NTD11_EXP_2), EC 3.1.3.5, 3.1.3.99
   H2O + Inosine-5'-Monophosphate + 2.1499 prot_A0A1W2P6J4 => Inosine + Orthophosphate  (cytoplasm)
   Genes: Nt5c1b
   Rhea 27718, 27719; KEGG R01126; MetaNetX MNXR102030

45. 5'-nucleotidase (IMP) (NTD11_EXP_3), EC 3.1.3.5, 3.1.3.99
   H2O + Inosine-5'-Monophosphate + 9.4162 prot_A3KFX0 => Inosine + Orthophosphate  (cytoplasm)
   Genes: Nt5c1a
   Rhea 27718, 27719; KEGG R01126; MetaNetX MNXR102030

46. 5'-nucleotidase (IMP) (NTD11_EXP_4), EC 3.1.3.5, 3.1.3.99
   H2O + Inosine-5'-Monophosphate + 0.0299199 prot_A0A0N4SVS9 => Inosine + Orthophosphate  (cytoplasm)
   Genes: Nt5c3
   Rhea 27718, 27719; KEGG R01126; MetaNetX MNXR102030

47. 5'-nucleotidase (IMP) (NTD11_EXP_5), EC 3.1.3.5, 3.1.3.99
   H2O + Inosine-5'-Monophosphate + 14.7833 prot_Q61503 => Inosine + Orthophosphate  (cytoplasm)
   Genes: Nt5e
   Rhea 27718, 27719; KEGG R01126; MetaNetX MNXR102030

48. 5'-nucleotidase (AMP), lysosome (NTD7l_EXP_1), EC 3.1.3.5
   AMP [lysosome] + H2O [lysosome] + 0.0254192 prot_A0A5F8MPS7 [cytoplasm] => Adenosine [lysosome] + Orthophosphate [lysosome]
   Genes: Acp2
   Rhea 29375, 29376; KEGG R00183; MetaNetX MNXR102037

49. 5'-nucleotidase (AMP), lysosome (NTD7l_EXP_2), EC 3.1.3.5
   AMP [lysosome] + H2O [lysosome] + 10.1197 prot_Q8CE08 [cytoplasm] => Adenosine [lysosome] + Orthophosphate [lysosome]
   Genes: Acp3
   Rhea 29375, 29376; KEGG R00183; MetaNetX MNXR102037

50. 5'-nucleotidase (AMP), lysosome (NTD7l_EXP_3), EC 3.1.3.5
   AMP [lysosome] + H2O [lysosome] + 0.0244081 prot_Q8BP40 [cytoplasm] => Adenosine [lysosome] + Orthophosphate [lysosome]
   Genes: Acp6
   Rhea 29375, 29376; KEGG R00183; MetaNetX MNXR102037

51. 5'-nucleotidase (AMP), lysosome (NTD7l_EXP_4), EC 3.1.3.5
   AMP [lysosome] + H2O [lysosome] + 0.0188638 prot_Q05117 [cytoplasm] => Adenosine [lysosome] + Orthophosphate [lysosome]
   Genes: Acp5
   Rhea 29375, 29376; KEGG R00183; MetaNetX MNXR102037

52. 5'-nucleotidase (GMP), lysosome (NTD9l_EXP_1), EC 3.1.3.5
   Guanosine-5'-Monophosphate [lysosome] + H2O [lysosome] + 0.0254192 prot_A0A5F8MPS7 [cytoplasm] => Guanosine [lysosome] + Orthophosphate [lysosome]
   Genes: Acp2
   Rhea 27714, 27715; KEGG R01227; MetaNetX MNXR100381

53. 5'-nucleotidase (GMP), lysosome (NTD9l_EXP_2), EC 3.1.3.5
   Guanosine-5'-Monophosphate [lysosome] + H2O [lysosome] + 10.1197 prot_Q8CE08 [cytoplasm] => Guanosine [lysosome] + Orthophosphate [lysosome]
   Genes: Acp3
   Rhea 27714, 27715; KEGG R01227; MetaNetX MNXR100381

54. 5'-nucleotidase (GMP), lysosome (NTD9l_EXP_3), EC 3.1.3.5
   Guanosine-5'-Monophosphate [lysosome] + H2O [lysosome] + 0.0244081 prot_Q8BP40 [cytoplasm] => Guanosine [lysosome] + Orthophosphate [lysosome]
   Genes: Acp6
   Rhea 27714, 27715; KEGG R01227; MetaNetX MNXR100381

55. 5'-nucleotidase (GMP), lysosome (NTD9l_EXP_4), EC 3.1.3.5
   Guanosine-5'-Monophosphate [lysosome] + H2O [lysosome] + 0.0188638 prot_Q05117 [cytoplasm] => Guanosine [lysosome] + Orthophosphate [lysosome]
   Genes: Acp5
   Rhea 27714, 27715; KEGG R01227; MetaNetX MNXR100381

56. Nucleoside triphosphate pyrophosphorylase (gtp) (NTPP2), EC 3.6.1.-, 3.6.1.8, 3.6.1.9
   GTP + H2O + 0.0135468 prot_Q60I30 => Guanosine-5'-Monophosphate + H+ + Diphosphate  (cytoplasm)
   Genes: Itpa
   Rhea 29391, 29392; KEGG R00426; MetaNetX MNXR102052

57. Xanthine oxidase (XAO2x), EC 1.17.3.2
   H2O [peroxisome] + Hypoxanthine [peroxisome] + Oxygen [peroxisome] + 3.07571 prot_Q3TP30 [cytoplasm] => Hydrogen Peroxide [peroxisome] + Xanthine [peroxisome]
   Genes: Xdh
   KEGG R01769; MetaNetX MNXR105229

58. Xanthine dehydrogenase, peroxisomal (XANDp), EC 1.17.1.4
   H2O [peroxisome] + NAD+ [peroxisome] + 4.05522 prot_Q3TP30 [cytoplasm] + Xanthine [peroxisome] => H+ [peroxisome] + NADH [peroxisome] + Urate [peroxisome]
   Genes: Xdh
   Rhea 16669, 16670; KEGG R02103; MetaNetX MNXR105225

59. Xanthine  oxidase,peroxisomal (XAOx), EC 1.17.3.2
   H2O [peroxisome] + Oxygen [peroxisome] + 9.82616 prot_Q3TP30 [cytoplasm] + Xanthine [peroxisome] => Hydrogen Peroxide [peroxisome] + Urate [peroxisome]
   Genes: Xdh
   Rhea 21132, 21133; KEGG R02107; MetaNetX MNXR105228

60. Pyrophosphate phosphohydrolase EC:3.6.1.1 (r0009_EXP_1)
   H2O [peroxisome] + Diphosphate [peroxisome] + 0.000206677 prot_A0A1B0GR58 [cytoplasm] => H+ [peroxisome] + 2 Orthophosphate [peroxisome]
   Genes: Lhpp
   Rhea 24576, 24577; KEGG R00004; MetaNetX MNXR100808

61. Pyrophosphate phosphohydrolase EC:3.6.1.1 (r0009_EXP_2)
   H2O [peroxisome] + Diphosphate [peroxisome] + 0.00168323 prot_Q91VM9 [cytoplasm] => H+ [peroxisome] + 2 Orthophosphate [peroxisome]
   Genes: Ppa2
   Rhea 24576, 24577; KEGG R00004; MetaNetX MNXR100808

62. Pyrophosphate phosphohydrolase EC:3.6.1.1 (r0009_EXP_3)
   H2O [peroxisome] + Diphosphate [peroxisome] + 0.00144263 prot_Q9D819 [cytoplasm] => H+ [peroxisome] + 2 Orthophosphate [peroxisome]
   Genes: Ppa1
   Rhea 24576, 24577; KEGG R00004; MetaNetX MNXR100808

63. Adenosine 5-monophosphate phosphohydrolase Purine metabolism EC:3.1.3.5 (r0047_EXP_1)
   AMP [mitochondrion] + H2O [mitochondrion] + 0.22183 prot_A0A494BAN2 [cytoplasm] => Adenosine [mitochondrion] + Orthophosphate [mitochondrion]
   Genes: Nt5c2
   Rhea 29375, 29376; KEGG R00183; MetaNetX MNXR102037

64. Adenosine 5-monophosphate phosphohydrolase Purine metabolism EC:3.1.3.5 (r0047_EXP_2)
   AMP [mitochondrion] + H2O [mitochondrion] + 9.4162 prot_A3KFX0 [cytoplasm] => Adenosine [mitochondrion] + Orthophosphate [mitochondrion]
   Genes: Nt5c1a
   Rhea 29375, 29376; KEGG R00183; MetaNetX MNXR102037

65. Adenosine 5-monophosphate phosphohydrolase Purine metabolism EC:3.1.3.5 (r0047_EXP_3)
   AMP [mitochondrion] + H2O [mitochondrion] + 0.0233108 prot_A0A0N4SVS9 [cytoplasm] => Adenosine [mitochondrion] + Orthophosphate [mitochondrion]
   Genes: Nt5c3
   Rhea 29375, 29376; KEGG R00183; MetaNetX MNXR102037

66. Adenosine 5-monophosphate phosphohydrolase Purine metabolism EC:3.1.3.5 (r0047_EXP_4)
   AMP [mitochondrion] + H2O [mitochondrion] + 3.5619 prot_Q9JM14 [cytoplasm] => Adenosine [mitochondrion] + Orthophosphate [mitochondrion]
   Genes: Nt5c
   Rhea 29375, 29376; KEGG R00183; MetaNetX MNXR102037

67. Adenosine 5-monophosphate phosphohydrolase Purine metabolism EC:3.1.3.5 (r0047_EXP_5)
   AMP [mitochondrion] + H2O [mitochondrion] + 14.7833 prot_Q61503 [cytoplasm] => Adenosine [mitochondrion] + Orthophosphate [mitochondrion]
   Genes: Nt5e
   Rhea 29375, 29376; KEGG R00183; MetaNetX MNXR102037

68. Adenosine 5-monophosphate phosphohydrolase Purine metabolism EC:3.1.3.5 (r0047_EXP_6)
   AMP [mitochondrion] + H2O [mitochondrion] + 2.17329 prot_A0A1W2P6J4 [cytoplasm] => Adenosine [mitochondrion] + Orthophosphate [mitochondrion]
   Genes: Nt5c1b
   Rhea 29375, 29376; KEGG R00183; MetaNetX MNXR102037

69. Adenosine 5-monophosphate phosphohydrolase Purine metabolism EC:3.1.3.5 (r0047_EXP_7)
   AMP [mitochondrion] + H2O [mitochondrion] + 3.2576 prot_Q8VCE6 [cytoplasm] => Adenosine [mitochondrion] + Orthophosphate [mitochondrion]
   Genes: Nt5m
   Rhea 29375, 29376; KEGG R00183; MetaNetX MNXR102037

70. AMP:pyrophosphate phosphoribosyltransferase Purine metabolism EC:2.4.2.7 (r0051), EC 2.4.2.8
   AMP [extracellular] + Diphosphate [extracellular] + 39.8645 prot_A0A1D5RM31 [cytoplasm] + 166.287 prot_Q99KF5 [cytoplasm] => Adenine [extracellular] + 5-Phospho-Alpha-D-Ribose 1-Diphosphate [extracellular]
   Genes: Hprt1 and Aprt
   Rhea 16609, 16610; KEGG R00190; MetaNetX MNXR95482

71. AMP:pyrophosphate phosphoribosyltransferase Purine metabolism EC:2.4.2.7 (reversible) (r0051_REV), EC 2.4.2.8
   Adenine [extracellular] + 0.653778 prot_A0A1D5RM31 [cytoplasm] + 2.72711 prot_Q99KF5 [cytoplasm] + 5-Phospho-Alpha-D-Ribose 1-Diphosphate [extracellular] => AMP [extracellular] + Diphosphate [extracellular]
   Genes: Hprt1 and Aprt
   Rhea 16609, 16610; KEGG R00190; MetaNetX MNXR95482

72. Mitochondrial Carrier (MC) TCDB:2.A.29.20.1 (r0812)
   AMP [peroxisome] + ATP [cytoplasm] + 4.34468 prot_O70579 [cytoplasm] => AMP [cytoplasm] + ATP [peroxisome]
   Genes: Slc25a17
   MetaNetX MNXR96124

73. Mitochondrial Carrier (MC) TCDB:2.A.29.20.1 (reversible) (r0812_REV)
   AMP [cytoplasm] + ATP [peroxisome] + 4.34468 prot_O70579 [cytoplasm] => AMP [peroxisome] + ATP [cytoplasm]
   Genes: Slc25a17
   MetaNetX MNXR96124

74. Facilitated diffusion (r0853)
   ATP [cytoplasm] + Orthophosphate [mitochondrion] => ATP [mitochondrion] + Orthophosphate [cytoplasm]
   MetaNetX MNXR105401

75. Postulated Transport Reaction (r0859)
   ADP [lysosome] + ATP [cytoplasm] => ADP [cytoplasm] + ATP [lysosome]

76. Utilized transport (r0860), EC 2.7.4.6
   ADP [cytoplasm] + ATP [peroxisome] => ADP [peroxisome] + ATP [cytoplasm]
   Rhea 34999, 35000; KEGG R00124; MetaNetX MNXR96123

77. Utilized transport (reversible) (r0860_REV), EC 2.7.4.6
   ADP [peroxisome] + ATP [cytoplasm] => ADP [cytoplasm] + ATP [peroxisome]
   Rhea 34999, 35000; KEGG R00124; MetaNetX MNXR96123

78. ITP Diphosphohydrolase (r0181_EXP_1)
   H2O [extracellular] + Iinosine-5'-Triphosphate [extracellular] + 0.00221415 prot_D6RFA9 [cytoplasm] => H+ [extracellular] + Inosine-5'-Diphosphate [extracellular] + Orthophosphate [extracellular]
   Genes: Entpd1

79. ITP Diphosphohydrolase (reversible) (r0181_REV_EXP_1)
   H+ [extracellular] + Inosine-5'-Diphosphate [extracellular] + Orthophosphate [extracellular] + 0.00221415 prot_D6RFA9 [cytoplasm] => H2O [extracellular] + Iinosine-5'-Triphosphate [extracellular]
   Genes: Entpd1

80. ITP Diphosphohydrolase (r0181_EXP_2)
   H2O [extracellular] + Iinosine-5'-Triphosphate [extracellular] + 0.0190517 prot_Q8BFW6 [cytoplasm] => H+ [extracellular] + Inosine-5'-Diphosphate [extracellular] + Orthophosphate [extracellular]
   Genes: Entpd3

81. ITP Diphosphohydrolase (reversible) (r0181_REV_EXP_2)
   H+ [extracellular] + Inosine-5'-Diphosphate [extracellular] + Orthophosphate [extracellular] + 0.0190517 prot_Q8BFW6 [cytoplasm] => H2O [extracellular] + Iinosine-5'-Triphosphate [extracellular]
   Genes: Entpd3

82. ITP Diphosphohydrolase (r0181_EXP_3)
   H2O [extracellular] + Iinosine-5'-Triphosphate [extracellular] + 0.00356428 prot_A0A0A6YY80 [cytoplasm] => H+ [extracellular] + Inosine-5'-Diphosphate [extracellular] + Orthophosphate [extracellular]
   Genes: Entpd8

83. ITP Diphosphohydrolase (reversible) (r0181_REV_EXP_3)
   H+ [extracellular] + Inosine-5'-Diphosphate [extracellular] + Orthophosphate [extracellular] + 2.76002 prot_A0A0A6YY80 [cytoplasm] => H2O [extracellular] + Iinosine-5'-Triphosphate [extracellular]
   Genes: Entpd8

Genes: Ada, Gda, Uox, Entpd1, Entpd3, Entpd8, Nt5c2, Nt5c1b, Nt5c1a, Nt5c3, Nt5e, Acp2, Acp3, Acp6, Acp5, Itpa, Pnp2, Pnp, Tpo, Prdx6, Xdh, Lhpp, Ppa2, Ppa1, Nt5c, Nt5m, Hprt1, Aprt, Slc25a17